One subsystem of AGORA 1.03 Listeria monocytogenes J0161, FSL R2-499, a genome-scale metabolic model of Listeria monocytogenes J0161, FSL R2-499: 7 reactions and 11 genes.

1. Ferroxidase, EC 1.16.3.1
   4 Fe2+ + 4 H+ + O2 → 4 Fe3+ + 2 H2O  (cytosol)
   Genes: 393130.11.peg.994

2. GTP diphosphokinase, EC 2.7.6.5
   ATP + GTP → AMP + Guanosine 3-diphosphate 5-triphosphate + H+  (cytosol)
   Genes: 393130.11.peg.1570 or (393130.11.peg.1018 or 393130.11.peg.861 or 393130.11.peg.851)

3. 5-Nucleotidase (dTMP), EC 3.1.3.35, 3.1.3.5, 3.1.3.89
   H2O + NMN → phosphate + N-Ribosylnicotinamide  (cytosol)
   Genes: 393130.11.peg.143

4. Riboflavin Kinase, EC 2.7.1.26
   ATP + Riboflavin → ADP + FMN + H+  (cytosol)
   Genes: (393130.11.peg.1374 or 393130.11.peg.776) and (393130.11.peg.1374 or 393130.11.peg.776)

5. FMN Adenylyltransferase, EC 2.7.7.2
   ATP + FMN + H+ → FAD + Diphosphate  (cytosol)
   Genes: (393130.11.peg.1374 or 393130.11.peg.776) and (393130.11.peg.1374 or 393130.11.peg.776)

6. FMN reductase, EC 1.5.1.-, 1.5.1.36, 1.5.1.39
   FMN + H+ + NADH → Reduced FMN + NAD+  (cytosol)
   Genes: 393130.11.peg.2411

7. FMN reductase, EC 1.5.1.-, 1.5.1.38, 1.5.1.39
   FMN + H+ + NADPH → Reduced FMN + NADP+  (cytosol)
   Genes: 393130.11.peg.2411 or (393130.11.peg.988 or 393130.11.peg.2164)

Subsystem: Vitamin B2 metabolism